One subsystem of ModelinRefCondition_dgdg183_9_12_15_c (bgoli/cbmpy-dev), a genome-scale metabolic model of an organism or community that the file does not name: 67 reactions.
The model file names no subsystems; reactions are grouped by the subsystem or pathway that their identifiers have in BiGG, VMH, KEGG or MetaCyc, so a group may be only a fragment of its pathway.

1. thiamine kinase, EC 2.7.1.89
   ATP + Thiamin -> ADP + H+ + Thiamin monophosphate  (cytosol)

2. 4-amino-4-deoxychorismate synthase, EC 2.6.1.85
   L-Glutamine + chorismate -> L-Glutamate + 4-amino-4-deoxychorismate  (cytosol)

3. 4-aminobenzoate synthase, EC 4.1.3.38
   4-amino-4-deoxychorismate -> H+ + Pyruvate + 4-Aminobenzoate  (cytosol)

4. 1-deoxy-D-xylulose 5-phosphate synthase, EC 2.2.1.7
   H+ + Pyruvate + Glyceraldehyde 3-phosphate -> CO2 + 1-deoxy-D-xylulose 5-phosphate  (cytosol)

5. thiazole phosphate synthesis
   ATP + L-Cysteine + 1-deoxy-D-xylulose 5-phosphate + L-Tyrosine -> H+ + CO2 + H2O + Diphosphate + AMP + L-Alanine + 4-Hydroxy-benzyl alcohol + 4-Methyl-5-(2-phosphoethyl)-thiazole  (cytosol)

6. thiamine-phosphate diphosphorylase, EC 2.5.1.3
   H+ + 4-Methyl-5-(2-phosphoethyl)-thiazole + 2-Methyl-4-amino-5-hydroxymethylpyrimidine diphosphate -> Diphosphate + Thiamin monophosphate  (cytosol)

7. 8-amino-7-oxononanoate synthase, EC 2.3.1.47
   H+ + L-Alanine + Pimeloyl-CoA <-> CO2 + CoA + 8-Amino-7-oxononanoate  (cytosol)

8. Pyridoxine 5'-phosphate synthase
   NAD+ + 1-deoxy-D-xylulose 5-phosphate + O-Phospho-4-hydroxy-L-threonine -> H+ + NADH + CO2 + 2 H2O + Phosphate + Pyridoxine 5'-phosphate  (cytosol)

9. 1-deoxy-D-xylulose reductoisomerase, EC 1.1.1.267
   H+ + NADPH + 1-deoxy-D-xylulose 5-phosphate -> NADP+ + 2-C-methyl-D-erythritol 4-phosphate  (cytosol)

10. 2-C-methyl-D-erythritol 4-phosphate cytidylyltransferase, EC 2.7.7.60
   H+ + CTP + 2-C-methyl-D-erythritol 4-phosphate -> Diphosphate + 4-(cytidine 5'-diphospho)-2-C-methyl-D-erythritol  (cytosol)

11. 4-(cytidine 5'-diphospho)-2-C-methyl-D-erythritol kinase, EC 2.7.1.148
   ATP + 4-(cytidine 5'-diphospho)-2-C-methyl-D-erythritol -> ADP + H+ + 2-phospho-4-(cytidine 5'-diphospho)-2-C-methyl-D-erythritol  (cytosol)

12. 2-C-methyl-D-erythritol 2,4-cyclodiphosphate synthase, EC 4.6.1.12
   2-phospho-4-(cytidine 5'-diphospho)-2-C-methyl-D-erythritol -> CMP + 2-C-methyl-D-erythritol 2,4-cyclodiphosphate  (cytosol)

13. Glutamyl-tRNA synthetase, EC 6.1.1, 6.1.1.17, 6.1.1.24
   ATP + L-Glutamate + tRNA (Glu) -> Diphosphate + AMP + L-Glutamyl-tRNA(Glu)  (cytosol)

14. glutamyl-tRNA reductase, EC 1.2.1.70
   H+ + NADPH + L-Glutamyl-tRNA(Glu) -> NADP+ + L-Glutamate 1-semialdehyde + tRNA (Glu)  (cytosol)

15. gamma-glutamylcysteine synthetase, EC 6.3.2.2
   ATP + L-Glutamate + L-Cysteine -> ADP + H+ + Phosphate + gamma-L-Glutamyl-L-cysteine  (cytosol)

16. glutathione synthetase, EC 6.3.2.3
   ATP + Glycine + gamma-L-Glutamyl-L-cysteine -> ADP + H+ + Phosphate + Reduced glutathione  (cytosol)

17. dihydrofolate synthase, EC 6.3.2.12, 6.3.2.17
   ATP + L-Glutamate + Dihydropteroate -> ADP + H+ + Phosphate + 7,8-Dihydrofolate  (cytosol)

18. dihydrofolate reductase, EC 1.5.1.3
   H+ + NADPH + 7,8-Dihydrofolate <-> NADP+ + 5,6,7,8-Tetrahydrofolate  (cytosol)

19. aspartate 1-decarboxylase, EC 4.1.1.11, 4.1.1.15
   H+ + L-Aspartate -> CO2 + beta-Alanine  (cytosol)

20. pantothenate synthase, EC 6.3.2.1
   ATP + beta-Alanine + (R)-Pantoate -> H+ + Diphosphate + AMP + (R)-Pantothenate  (cytosol)

21. pantothenate kinase, EC 2.7.1.33
   ATP + (R)-Pantothenate -> ADP + H+ + D-4'-Phosphopantothenate  (cytosol)

22. dephospho-CoA kinase, EC 2.7.1.24
   ATP + Dephospho-CoA -> ADP + H+ + CoA  (cytosol)

23. isochorismate synthase, EC 5.4.4.2
   chorismate <-> Isochorismate  (cytosol)

24. 2-succinyl-6-hydroxy-2,4-cyclohexadiene 1-carboxylate synthase
   Isochorismate + Succinate semialdehyde-thiamin diphosphate anion -> Pyruvate + Thiamine diphosphate + 2-Succinyl-6-hydroxy-2,4-cyclohexadiene-1-carboxylate  (cytosol)

25. O-succinylbenzoate-CoA synthase, EC 4.2.1.113
   2-Succinyl-6-hydroxy-2,4-cyclohexadiene-1-carboxylate -> H2O + o-Succinylbenzoate  (cytosol)

26. o-succinylbenzoate-CoA ligase, EC 6.2.1.26
   ATP + CoA + o-Succinylbenzoate -> Diphosphate + AMP + O-Succinylbenzoyl-CoA  (cytosol)

27. naphthoate synthase, EC 4.1.3.36
   O-Succinylbenzoyl-CoA -> CoA + 1,4-Dihydroxy-2-naphthoate  (cytosol)

28. 2-oxoglutarate decarboxylase, EC 4.1.1.71
   H+ + 2-Oxoglutarate + Thiamine diphosphate -> CO2 + Succinate semialdehyde-thiamin diphosphate anion  (cytosol)

29. nicotinamide-nucleotide adenylyltransferase, EC 2.7.7.1, 2.7.7.18
   ATP + H+ + NMN -> NAD+ + Diphosphate  (cytosol)

30. Biotin synthase, EC 2.8.1.6
   S-Adenosyl-L-methionine + Dethiobiotin + Sulfur -> H+ + Biotin + 5'-Deoxyadenosine + L-Methionine  (cytosol)

31. isopentenyl-diphosphate D-isomerase, EC 5.3.3.2
   Isopentenyl diphosphate <-> Dimethylallyl diphosphate  (cytosol)

32. dimethylallyltranstransferase, EC 2.5.1.1
   Dimethylallyl diphosphate + Isopentenyl diphosphate -> Diphosphate + Geranyl diphosphate  (cytosol)

33. geranyltranstransferase, EC 2.5.1.10
   Isopentenyl diphosphate + Geranyl diphosphate -> Diphosphate + Farnesyl diphosphate  (cytosol)

34. Heme O synthase, EC 2.5.1.-
   H2O + Protoheme + Farnesyl diphosphate -> Diphosphate + Heme O  (cytosol)

35. Heme A synthase, EC 1.3
   H2O + Heme O -> 4 H+ + Heme A  (cytosol)

36. Adenosyl cobinamide phosphate guanyltransferase, EC 2.7.7.62
   H+ + Adenosyl cobinamide phosphate + GTP -> Adenosine-GDP-cobinamide + Diphosphate  (cytosol)

37. Adenosylcobalamin 5'-phosphate synthase, EC 2.7.8.26
   Adenosine-GDP-cobinamide + N1-(alpha-D-ribosyl)-5,6-dimethylbenzimidazole -> H+ + Adenosylcobalamin + GMP  (cytosol)

38. NAD nucleosidase, EC 3.2.2.5, 3.2.2.6, 3.5.1.-
   NAD+ + H2O -> H+ + ADPribose + Nicotinamide  (cytosol)

39. L-aspartate oxidase, EC 1.4.3.16
   O2 + L-Aspartate -> H+ + Hydrogen peroxide + Iminoaspartate  (cytosol)

40. quinolinate synthase, EC 2.5.1.72
   Iminoaspartate + Dihydroxyacetone phosphate -> 2 H2O + Phosphate + Quinolinate  (cytosol)

41. nicotinate-nucleotide diphosphorylase (carboxylating), EC 2.4.2.19
   2 H+ + 5-Phospho-alpha-D-ribose 1-diphosphate + Quinolinate -> CO2 + Diphosphate + Nicotinate D-ribonucleotide  (cytosol)

42. 5-amino-6-(5-phosphoribosylamino)uracil reductase, EC 1.1.1.193
   H+ + NADPH + 5-Amino-6-(5'-phosphoribosylamino)uracil -> NADP+ + 5-Amino-6-(5'-phosphoribitylamino)uracil  (cytosol)

43. pyrimidine phosphatase, EC 3.1.3.-, 3.1.3.104
   H2O + 5-Amino-6-(5'-phosphoribitylamino)uracil -> Phosphate + 4-(1-D-Ribitylamino)-5-aminouracil  (cytosol)

44. riboflavin synthase, EC 2.5.1.78, 2.5.1.9
   3,4-dihydroxy-2-butanone 4-phosphate + 4-(1-D-Ribitylamino)-5-aminouracil -> 2 H2O + Phosphate + 6,7-Dimethyl-8-(1-D-ribityl)lumazine  (cytosol)

45. riboflavin synthase(b), EC 2.5.1.9
   2 6,7-Dimethyl-8-(1-D-ribityl)lumazine -> Riboflavin + 4-(1-D-Ribitylamino)-5-aminouracil  (cytosol)

46. riboflavin kinase, EC 2.7.1.26
   ATP + Riboflavin -> ADP + H+ + FMN  (cytosol)

47. FMN adenylyltransferase, EC 2.7.7.2
   ATP + H+ + FMN -> Diphosphate + FAD  (cytosol)

48. 3,4-Dihydroxy-2-butanone-4-phosphate synthase, EC 4.1.99.12
   D-Ribulose 5-phosphate -> H+ + 3,4-dihydroxy-2-butanone 4-phosphate + Formate  (cytosol)

49. phosphopantothenoylcysteine decarboxylase, EC 4.1.1.36
   H+ + N-((R)-4-Phosphopantothenoyl)-L-cysteine -> CO2 + Pantetheine 4'-phosphate  (cytosol)

50. 3-methyl-2-oxobutanoate hydroxymethyltransferase, EC 2.1.2.11
   H2O + 3-Methyl-2-oxobutanoate + 5,10-Methylenetetrahydrofolate -> 5,6,7,8-Tetrahydrofolate + 2-Dehydropantoate  (cytosol)

51. 2-dehydropantoate 2-reductase, EC 1.1.1.169
   H+ + NADPH + 2-Dehydropantoate -> NADP+ + (R)-Pantoate  (cytosol)

52. porphobilinogen synthase, EC 4.2.1.24
   2 5-Amino-4-oxopentanoate -> H+ + 2 H2O + Porphobilinogen  (cytosol)

53. hydroxymethylbilane synthase, EC 2.5.1.61, 4.3.1.8
   H2O + 4 Porphobilinogen -> 4 Ammonium + Hydroxymethylbilane  (cytosol)

54. uroporphyrinogen-III synthase, EC 4.2.1.75
   Hydroxymethylbilane -> H2O + Uroporphyrinogen III  (cytosol)

55. uroporphyrinogen methyltransferase, EC 2.1.1.107
   2 S-Adenosyl-L-methionine + Uroporphyrinogen III -> H+ + 2 S-Adenosyl-L-homocysteine + dihydrosirohydrochlorin  (cytosol)

56. uroporphyrinogen decarboxylase (uroporphyrinogen III), EC 4.1.1.37
   4 H+ + Uroporphyrinogen III -> 4 CO2 + Coproporphyrinogen III  (cytosol)

57. coproporphyrinogen oxidase (O2 required), EC 1.3.3.3
   2 H+ + O2 + Coproporphyrinogen III -> 2 CO2 + 2 H2O + Protoporphyrinogen IX  (cytosol)

58. protoporphyrinogen oxidase (aerobic), EC 1.3.3.4
   1.5 O2 + Protoporphyrinogen IX -> 3 H2O + Protoporphyrin  (cytosol)

59. Ferrochelatase, EC 4.99.1.1
   Fe2+ + Protoporphyrin -> 2 H+ + Protoheme  (cytosol)

60. Oxygen Independent coproporphyrinogen-III oxidase, EC 1.3.98.3, 1.3.99.22
   2 S-Adenosyl-L-methionine + Coproporphyrinogen III -> 2 CO2 + 2 5'-Deoxyadenosine + 2 L-Methionine + Protoporphyrinogen IX  (cytosol)

61. pyridoxamine 5'-phosphate oxidase, EC 1.4.3.5
   O2 + H2O + Pyridoxamine 5'-phosphate -> Ammonium + Hydrogen peroxide + Pyridoxal 5'-phosphate  (cytosol)

62. Octaprenyl-hydroxybenzoate decarboxylase, EC 4.1.1.98
   H+ + 3-Octaprenyl-4-hydroxybenzoate -> CO2 + 2-Octaprenylphenol  (cytosol)

63. NAD kinase, EC 2.7.1.23
   ATP + NAD+ -> ADP + H+ + NADP+  (cytosol)

64. adenosylcobyric acid synthase (glutamine-hydrolysing), EC 6.3.5.10
   4 ATP + 4 H2O + Adenosyl cobyrinate diamide + 4 L-Glutamine -> 4 ADP + 4 H+ + 4 Phosphate + 4 L-Glutamate + Adenosyl cobyrinate hexaamide, Adenosylcobyric acid  (cytosol)

65. GTP cyclohydrolase I, EC 3.5.4.16
   H2O + GTP -> H+ + Formate + 2-Amino-4-hydroxy-6-(erythro-1,2,3-trihydroxypropyl)dihydropteridine triphosphate  (cytosol)

66. Dihydroneopterin triphosphate pyrophosphatase, EC 3.6.1.67
   H2O + 2-Amino-4-hydroxy-6-(erythro-1,2,3-trihydroxypropyl)dihydropteridine triphosphate -> H+ + Diphosphate + Dihydroneopterin monophosphate  (cytosol)

67. Dihydroneopterin monophosphate dephosphorylase, EC 3.6.1, 3.6.1.-
   H2O + Dihydroneopterin monophosphate -> Phosphate + Dihydroneopterin  (cytosol)

Subsystem: Cofactor and Prosthetic Group Biosynthesis